KBase model GCF_000829395.1: Transport, extracellular
Organism: Paucilactobacillus hokkaidonensis JCM 18461
3 reactions and 2 genes.
The model file names no subsystems; reactions are grouped by the subsystem or pathway that their identifiers have in BiGG, VMH, KEGG or MetaCyc, so a group may be only a fragment of its pathway.

1. L-lactate reversible transport via proton symport (rxn05602_c0)
   H+ [extracellular space] + L-Lactate [extracellular space] <-> H+ [cytosol] + L-Lactate [cytosol]
   Genes: LOOC260_RS02070

2. L-lysine reversible transport via proton symport (rxn09674_c0)
   L-Lysine [extracellular space] + H+ [extracellular space] <-> L-Lysine [cytosol] + H+ [cytosol]
   Genes: LOOC260_RS02495

3. calcium transport in/out via proton antiporter (rxn05514_c0), EC 2.A.19.-.-
   Ca2+ [extracellular space] + H+ [cytosol] -> Ca2+ [cytosol] + H+ [extracellular space]